Cardiolipin Biosynthesis CL(18:4(6Z,9Z,12Z,15Z)/20:2(11Z,14Z)/16:0/20:4(5Z,8Z,11Z,14Z)) (SMP0246438)

Organism: Homo sapiens
Category: Metabolite Pathway / Metabolic

Description:
Cardiolipin (CL) is an important component of the inner mitochondrial membrane where it constitutes about 20% of the total lipid composition. It is essential for the optimal function of numerous enzymes that are involved in mitochondrial energy metabolism (Wikipedia). Cardiolipin biosynthesis occurs mainly in the mitochondria, but there also exists an alternative synthesis route for CDP-diacylglycerol that takes place in the endoplasmic reticulum. This second route may supplement this pathway. All membrane-localized enzymes are coloured dark green in the image. First, dihydroxyacetone phosphate (or glycerone phosphate) from glycolysis is used by the cytosolic enzyme glycerol-3-phosphate dehydrogenase [NAD(+)] to synthesize sn-glycerol 3-phosphate. Second, the mitochondrial outer membrane enzyme glycerol-3-phosphate acyltransferase esterifies an acyl-group to the sn-1 position of sn-glycerol 3-phosphate to form 1-acyl-sn-glycerol 3-phosphate (lysophosphatidic acid or LPA). Third, the enzyme 1-acyl-sn-glycerol-3-phosphate acyltransferase converts LPA into phosphatidic acid (PA or 1,2-diacyl-sn-glycerol 3-phosphate) by esterifying an acyl-group to the sn-2 position of the glycerol backbone. PA is then transferred to the inner mitochondrial membrane to continue cardiolipin synthesis. Fourth, magnesium-dependent phosphatidate cytidylyltransferase catalyzes the conversion of PA into CDP-diacylglycerol. Fifth, CDP-diacylglycerol--glycerol-3-phosphate 3-phosphatidyltransferase synthesizes phosphatidylglycerophosphate (PGP). Sixth, phosphatidylglycerophosphatase and protein-tyrosine phosphatase dephosphorylates PGP to form phosphatidylglycerol (PG). Last, cardiolipin synthase catalyzes the synthesis of cardiolipin by transferring a phosphatidyl group from a second CDP-diacylglycerol to PG. It requires a divalent metal cation cofactor.

Reactions among these elements:
1. Dihydroxyacetone phosphate + NADH => Glycerol 3-phosphate + NAD; enzyme: Glycerol-3-phosphate dehydrogenase [NAD(+)], cytoplasmic (GPD1)
2. Stearidonoyl-CoA + Glycerol 3-phosphate => Coenzyme A + LysoPA(18:4(6Z,9Z,12Z,15Z)/0:0); enzyme: Glycerol-3-phosphate acyltransferase (GPAM)
3. LysoPA(18:4(6Z,9Z,12Z,15Z)/0:0) + Eicosadienoyl-CoA => Coenzyme A + PA(18:4(6Z,9Z,12Z,15Z)/20:2(11Z,14Z)); enzyme: 1-Acyl-sn-glycerol-3-phosphate acyltransferase epsilon

Proteins:
Glycerol-3-phosphate dehydrogenase [NAD(+)], cytoplasmic (GPD1, P21695); 1-Acyl-sn-glycerol-3-phosphate acyltransferase epsilon (AGPAT5, Q9NUQ2); Phosphatidate cytidylyltransferase 2 (CDS2, O95674); CDP-diacylglycerol--glycerol-3-phosphate 3-phosphatidyltransferase, mitochondrial (PGS1, Q32NB8); Phosphatidylglycerophosphatase and protein-tyrosine phosphatase 1 (PTPMT1, Q8WUK0); Cardiolipin synthase (CRLS1, Q9UJA2); Glycerol-3-phosphate acyltransferase

Genes in the diagram:
GPAM

Metabolites:
CDP-DG(16:0/20:4(5Z,8Z,11Z,14Z)); Coenzyme A; Cytidine monophosphate; Cytidine triphosphate; Dihydroxyacetone phosphate; Eicosadienoyl-CoA; Glycerol 3-phosphate; Hydrogen Ion; LysoPA(18:4(6Z,9Z,12Z,15Z)/0:0); NAD; NADH; PA(18:4(6Z,9Z,12Z,15Z)/20:2(11Z,14Z)); PG(16:0/16:0); Phosphate; Pyrophosphate; Stearidonoyl-CoA; Water

References:
PMID 16678169, PMID 21173190, PMID 22409430, PMID 18238778, PMID 16460752, PMID 24549054, PMID 7772607, PMID 14702039, PMID 17974005